# Oxidative phosphorylation - Thermotoga sp. 2812B
KEGG pathway thq00190
Organism: Thermotoga sp. 2812B (Prokaryotes > Bacteria > Thermotogota > Thermotoga)
Projected from a reference pathway through KEGG orthologs, so not all of it need apply to this organism.
Class: Metabolism > Energy metabolism

Reactions:
  Ubiquinone + NADH + H+ => Ubiquinol + NAD+. Ubiquinone + NADH + H+ + 4 H+ <=> Ubiquinol + NAD+ + 4 H+ (R11945, EC 7.1.1.2). Catalysed by NADH-quinone oxidoreductase subunit C: T2812B_07955; NADH-quinone oxidoreductase subunit D: T2812B_07950; NADH-quinone oxidoreductase subunit E: T2812B_03665, T2812B_04720; NADH-quinone oxidoreductase subunit F: T2812B_03660, T2812B_04730; NADH-quinone oxidoreductase subunit H: T2812B_07965.

Other genes on the map:
  T2812B_06395: F0F1 ATP synthase subunit alpha [K02111; EC 7.1.2.2, 7.2.2.1]
  T2812B_06385: F0F1 ATP synthase subunit beta [K02112; EC 7.1.2.2, 7.2.2.1]
  T2812B_06390: ATP synthase F1, gamma subunit [K02115]
  T2812B_06400: F0F1 ATP synthase subunit delta [K02113]
  atpC (T2812B_06380): F0F1 ATP synthase subunit epsilon [K02114]
  T2812B_06415: F0F1 ATP synthase subunit A [K02108]
  T2812B_06405: ATP synthase F0, B subunit [K02109]
  T2812B_06410: F0F1 ATP synthase subunit C [K02110]
  T2812B_01735: putative manganese-dependent inorganic pyrophosphatase [K15986; EC 3.6.1.1]

Modules complete in this genome:
  F-type ATPase, prokaryotes and chloroplasts (M00157)
